bin35.mdl (vicru93/Community-scale-metabolic-modelling-in-AD): Fatty acid elongation
Organism: an organism or community that the file does not name
8 reactions and 5 genes.
The model file names no subsystems; reactions are grouped by the subsystem or pathway that their identifiers have in BiGG, VMH, KEGG or MetaCyc, so a group may be only a fragment of its pathway.

- NAD + (S)-3-Hydroxyhexadecanoyl-CoA ⇌ NADH + H+ + 3-Oxopalmitoyl-CoA in the cytosol. (S)-3-Hydroxyhexadecanoyl-CoA:NAD+ oxidoreductase (EC 1.1.1.211, 1.1.1.35), encoded by bin35.fa_assembly.RAST.CDS.283.
- NAD + (S)-3-Hydroxytetradecanoyl-CoA ⇌ NADH + H+ + 3-Oxotetradecanoyl-CoA in the cytosol. (S)-3-Hydroxytetradecanoyl-CoA:NAD+ oxidoreductase (EC 1.1.1.211, 1.1.1.35), encoded by bin35.fa_assembly.RAST.CDS.283.
- NAD + (S)-Hydroxydecanoyl-CoA ⇌ NADH + H+ + 3-Oxodecanoyl-CoA in the cytosol. (S)-Hydroxydecanoyl-CoA:NAD+ oxidoreductase (EC 1.1.1.211, 1.1.1.35), encoded by bin35.fa_assembly.RAST.CDS.283.
- NAD + (S)-Hydroxyhexanoyl-CoA ⇌ NADH + H+ + 3-Oxohexanoyl-CoA in the cytosol. (S)-Hydroxyhexanoyl-CoA:NAD+ oxidoreductase (EC 1.1.1.211, 1.1.1.35), encoded by bin35.fa_assembly.RAST.CDS.283.
- Acetyl-CoA + Butyryl-CoA ⇌ CoA + 3-Oxohexanoyl-CoA in the cytosol. butanoyl-CoA:acetyl-CoA C-butanoyltransferase (EC 2.3.1.16, 2.3.1.9), encoded by bin35.fa_assembly.RAST.CDS.2416_mRNA and bin35.fa_assembly.RAST.CDS.1796 and bin35.fa_assembly.RAST.CDS.2416 and bin35.fa_assembly.RAST.CDS.1796_mRNA.
- NAD + (S)-3-Hydroxydodecanoyl-CoA ⇌ NADH + H+ + 3-Oxododecanoyl-CoA in the cytosol. (S)-3-Hydroxydodecanoyl-CoA:NAD+ oxidoreductase (EC 1.1.1.211, 1.1.1.35), encoded by bin35.fa_assembly.RAST.CDS.283.
- NAD + (S)-Hydroxyoctanoyl-CoA ⇌ NADH + H+ + 3-Oxooctanoyl-CoA in the cytosol. (S)-Hydroxyoctanoyl-CoA:NAD+ oxidoreductase (EC 1.1.1.211, 1.1.1.35), encoded by bin35.fa_assembly.RAST.CDS.283.
- 14 NADPH + Acetyl-CoA + 20 H+ + 7 Malonyl-CoA → 6 H2O + 14 NADP + 8 CoA + 7 CO2 + Palmitate in the cytosol. b-ketoacyl synthetase (palmitate, n-C16:0), no gene assigned.

Genes: bin35.fa_assembly.RAST.CDS.283, bin35.fa_assembly.RAST.CDS.2416_mRNA, bin35.fa_assembly.RAST.CDS.1796, bin35.fa_assembly.RAST.CDS.2416, bin35.fa_assembly.RAST.CDS.1796_mRNA